One subsystem of blankName (JBiaggi/GECKO), a genome-scale metabolic model of Yarrowia lipolytica CLIB122: 34 reactions and 18 genes.

- L-glutamate [peroxisome] + 3-(4-hydroxyphenyl)pyruvate [peroxisome] + 0.0197297 prot_Q6CFZ7 [cytoplasm] -> 2-oxoglutarate [peroxisome] + L-tyrosine [peroxisome]. tyrosine transaminase, encoded by YALI0B02178g.
- L-glutamate [peroxisome] + 3-(4-hydroxyphenyl)pyruvate [peroxisome] + 0.0195763 prot_Q6BZZ9 [cytoplasm] -> 2-oxoglutarate [peroxisome] + L-tyrosine [peroxisome]. tyrosine transaminase, encoded by YALI0F29337g.
- H2O [mitochondrion] + D-erythrose 4-phosphate [mitochondrion] + phosphoenolpyruvate [mitochondrion] + 0.0898566 prot_Q6CDZ3 [cytoplasm] -> 7-phospho-2-dehydro-3-deoxy-D-arabino-heptonic acid [mitochondrion] + phosphate [mitochondrion]. 2-deoxy-D-arabino-heptulosonate 7-phosphate synthetase, encoded by YALI0B20020g. Closed in the default model.
- H2O [mitochondrion] + D-erythrose 4-phosphate [mitochondrion] + phosphoenolpyruvate [mitochondrion] + 0.0875159 prot_Q6CCS4 [cytoplasm] -> 7-phospho-2-dehydro-3-deoxy-D-arabino-heptonic acid [mitochondrion] + phosphate [mitochondrion]. 2-deoxy-D-arabino-heptulosonate 7-phosphate synthetase, encoded by YALI0C06952g. Closed in the default model.
- D-erythrose 4-phosphate + phosphoenolpyruvate + H2O + 0.0898566 prot_Q6CDZ3 -> 7-phospho-2-dehydro-3-deoxy-D-arabino-heptonic acid + phosphate in the cytoplasm. 3-deoxy-D-arabino-heptulosonate 7-phosphate synthetase, encoded by YALI0B20020g.
- 7-phospho-2-dehydro-3-deoxy-D-arabino-heptonic acid + 2.00159 prot_Q6C1X5 -> phosphate + 3-dehydroquinate in the cytoplasm. 3-dehydroquinate synthase, encoded by YALI0F12639g.
- 3-dehydroquinate + 0.150058 prot_Q6C1X5 -> H2O + 3-dehydroshikimate in the cytoplasm. 3-dehydroquinate dehydratase, encoded by YALI0F12639g.
- H+_p+1 + NADPH + 3-dehydroshikimate + 0.141392 prot_Q6C1X5 -> NADP(+) + shikimate in the cytoplasm. shikimate dehydrogenase, encoded by YALI0F12639g.
- prephenate + NADP(+) + 0.45308 prot_Q6C1B7 -> NADPH + carbon dioxide + 3-(4-hydroxyphenyl)pyruvate in the cytoplasm. prephenate dehydrogenase (NADP), encoded by YALI0F17644g.
- L-glutamate + 3-(4-hydroxyphenyl)pyruvate + 0.0739788 prot_Q6C551 -> 2-oxoglutarate + L-tyrosine in the cytoplasm. tyrosine transaminase, encoded by YALI0E20977g.
- 2-oxoglutarate + L-tyrosine + 0.0269715 prot_Q6C551 -> L-glutamate + 3-(4-hydroxyphenyl)pyruvate in the cytoplasm. tyrosine transaminase (reversible), encoded by YALI0E20977g.
- L-glutamate + keto-phenylpyruvate + 0.0739788 prot_Q6C551 -> 2-oxoglutarate + L-phenylalanine in the cytoplasm. phenylalanine transaminase (reversible), encoded by YALI0E20977g.
- 2-oxoglutarate + L-phenylalanine + 0.0129463 prot_Q6C551 -> L-glutamate + keto-phenylpyruvate in the cytoplasm. phenylalanine transaminase, encoded by YALI0E20977g.
- L-alanine + keto-phenylpyruvate + 1.17166 prot_Q6CCZ6 -> pyruvate + L-phenylalanine in the cytoplasm. phenylalanine transaminase (reversible), encoded by YALI0C05258g.
- pyruvate + L-phenylalanine + 2.26188 prot_Q6CCZ6 -> L-alanine + keto-phenylpyruvate in the cytoplasm. phenylalanine transaminase, encoded by YALI0C05258g.
- L-alanine + 3-(4-hydroxyphenyl)pyruvate + 3.32881 prot_Q6CCZ6 -> pyruvate + L-tyrosine in the cytoplasm. tyrosine transaminase, encoded by YALI0C05258g.
- pyruvate + L-tyrosine + 3.40552 prot_Q6CCZ6 -> L-alanine + 3-(4-hydroxyphenyl)pyruvate in the cytoplasm. tyrosine transaminase (reversible), encoded by YALI0C05258g.
- oxygen + 3-(4-hydroxyphenyl)pyruvate + 0.109647 prot_Q6CI68 -> homogentisate + carbon dioxide in the cytoplasm. 4-hydroxyphenylpyruvate dioxygenase, encoded by YALI0A01111g.
- oxygen + homogentisate + 0.294312 prot_Q6CDR5 -> H+_p+1 + 4-maleyl-acetoacetate in the cytoplasm. homogentisate 1,2-dioxygenase, encoded by YALI0B21846g.
- H+_p+1 + 1-(2-carboxyphenylamino)-1-deoxy-D-ribulose 5-phosphate + 0.969452 prot_Q6C9H7 -> H2O + 1-C-(indol-3-yl)glycerol 3-phosphate + carbon dioxide in the cytoplasm. indole-3-glycerol-phosphate synthase, encoded by YALI0D11110g.
- L-serine + 1-C-(indol-3-yl)glycerol 3-phosphate + 0.426928 prot_Q6C0G7 -> H2O + glyceraldehyde 3-phosphate + L-tryptophan in the cytoplasm. tryptophan synthase (indoleglycerol phosphate), encoded by YALI0F24893g.
- L-tryptophan + keto-phenylpyruvate + 0.852332 prot_Q6CCZ6 -> L-phenylalanine + indole-3-pyruvate in the cytoplasm. tryptophan transaminase, encoded by YALI0C05258g.
- H+_p+1 + prephenate + 0.00460202 prot_Q6CEA0 -> H2O + carbon dioxide + keto-phenylpyruvate in the cytoplasm. prephenate dehydratase, encoded by YALI0B17336g.
- 4-maleyl-acetoacetate + 0.844042 prot_standard -> 4-fumaryl-acetoacetate in the cytoplasm. maleylacetoacetate isomerase, no gene assigned.
- 4-fumaryl-acetoacetate + 0.844042 prot_standard -> 4-maleyl-acetoacetate in the cytoplasm. maleylacetoacetate isomerase (reversible), no gene assigned.
- 4-fumaryl-acetoacetate + H2O + 0.844042 prot_standard -> H+_p+1 + acetoacetate + fumarate in the cytoplasm. fumarylacetoacetase, no gene assigned.
- ATP + shikimate + 0.775301 prot_Q6C1X5 -> H+_p+1 + 3-phosphoshikimic acid + ADP in the cytoplasm. shikimate kinase, encoded by YALI0F12639g.
- phosphoenolpyruvate + 3-phosphoshikimic acid + 1.18962 prot_Q6C1X5 -> 5-O-(1-carboxyvinyl)-3-phosphoshikimic acid + phosphate in the cytoplasm. 3-phosphoshikimate 1-carboxyvinyltransferase, encoded by YALI0F12639g.
- 5-O-(1-carboxyvinyl)-3-phosphoshikimic acid + 0.955945 prot_Q6C8Q1 -> chorismate + phosphate in the cytoplasm. chorismate synthase, encoded by YALI0D17930g.
- chorismate + L-glutamine + 0.0408551 prot_Q6C5V8 + 0.0380157 prot_Q6C9H7 -> H+_p+1 + anthranilate + pyruvate + L-glutamate in the cytoplasm. anthranilate synthase, encoded by YALI0E14751g and YALI0D11110g.
- PRPP + anthranilate + 0.106867 prot_Q6C7L2 -> diphosphate + N-(5-phospho-beta-D-ribosyl)anthranilate in the cytoplasm. anthranilate phosphoribosyltransferase, encoded by YALI0D27170g.
- N-(5-phospho-beta-D-ribosyl)anthranilate + 0.17601 prot_F2Z5Z5 -> 1-(2-carboxyphenylamino)-1-deoxy-D-ribulose 5-phosphate in the cytoplasm. phosphoribosylanthranilate isomerase, encoded by YALI0B07667g.
- chorismate + 0.0220875 prot_Q6C5J7 -> prephenate in the cytoplasm. chorismate mutase, encoded by YALI0E17479g.
- D-erythrose 4-phosphate + phosphoenolpyruvate + H2O + 0.0875159 prot_Q6CCS4 -> 7-phospho-2-dehydro-3-deoxy-D-arabino-heptonic acid + phosphate in the cytoplasm. 3-deoxy-D-arabino-heptulosonate 7-phosphate synthetase, encoded by YALI0C06952g.

Genes: YALI0F24893g, YALI0E20977g, YALI0B02178g, YALI0F29337g, YALI0D27170g, YALI0E14751g, YALI0D11110g, YALI0B20020g, YALI0C06952g, YALI0C05258g, YALI0E17479g, YALI0D17930g, YALI0F12639g, YALI0B07667g, YALI0B17336g, YALI0F17644g, YALI0A01111g, YALI0B21846g

Subsystem: Phenylalanine, tyrosine and tryptophan biosynthesis